Cardiolipin Biosynthesis CL(16:1(9Z)/22:5(4Z,7Z,10Z,13Z,16Z)/22:5(7Z,10Z,13Z,16Z,19Z)/22:6(4Z,7Z,10Z,13Z,16Z,19Z)) (SMP0093317, PW094338)

Organism: Rattus norvegicus
Category: Metabolic

Summary
Cardiolipin (CL) is an important component of the inner mitochondrial membrane where it constitutes about 20% of the total lipid composition. It is essential for the optimal function of numerous enzymes that are involved in mitochondrial energy metabolism (Wikipedia). Cardiolipin biosynthesis occurs mainly in the mitochondria, but there also exists an alternative synthesis route for CDP-diacylglycerol that takes place in the endoplasmic reticulum. This second route may supplement this pathway. All membrane-localized enzymes are coloured dark green in the image. First, dihydroxyacetone phosphate (or glycerone phosphate) from glycolysis is used by the cytosolic enzyme glycerol-3-phosphate dehydrogenase [NAD(+)] to synthesize sn-glycerol 3-phosphate. Second, the mitochondrial outer membrane enzyme glycerol-3-phosphate acyltransferase esterifies an acyl-group to the sn-1 position of sn-glycerol 3-phosphate to form 1-acyl-sn-glycerol 3-phosphate (lysophosphatidic acid or LPA). Third, the enzyme 1-acyl-sn-glycerol-3-phosphate acyltransferase converts LPA into phosphatidic acid (PA or 1,2-diacyl-sn-glycerol 3-phosphate) by esterifying an acyl-group to the sn-2 position of the glycerol backbone. PA is then transferred to the inner mitochondrial membrane to continue cardiolipin synthesis. Fourth, magnesium-dependent phosphatidate cytidylyltransferase catalyzes the conversion of PA into CDP-diacylglycerol. Fifth, CDP-diacylglycerol--glycerol-3-phosphate 3-phosphatidyltransferase synthesizes phosphatidylglycerophosphate (PGP). Sixth, phosphatidylglycerophosphatase and protein-tyrosine phosphatase dephosphorylates PGP to form phosphatidylglycerol (PG). Last, cardiolipin synthase catalyzes the synthesis of cardiolipin by transferring a phosphatidyl group from a second CDP-diacylglycerol to PG. It requires a divalent metal cation cofactor.

Reactions
1. NADH + Dihydroxyacetone phosphate + Hydrogen Ion => NAD + Glycerol 3-phosphate; enzyme: Glycerol-3-phosphate dehydrogenase [NAD(+)], cytoplasmic (Gpd1l)
2. Palmitoleyl-CoA + Glycerol 3-phosphate => Coenzyme A + LPA(16:1(9Z)/0:0); enzyme: Glycerol-3-phosphate acyltransferase 2, mitochondrial (Gpat2)
3. Osbondoyl-CoA + LPA(16:1(9Z)/0:0) => Coenzyme A + PA(16:1(9Z)/22:5(4Z,7Z,10Z,13Z,16Z)); enzyme: 1-acylglycerol-3-phosphate O-acyltransferase 1
4. Transport: PA(16:1(9Z)/22:5(4Z,7Z,10Z,13Z,16Z)) [Mitochondrial Outer Membrane] => PA(16:1(9Z)/22:5(4Z,7Z,10Z,13Z,16Z)) [Mitochondrial Inner Membrane]
5. PA(16:1(9Z)/22:5(4Z,7Z,10Z,13Z,16Z)) + Cytidine triphosphate => Pyrophosphate + CDP-DG(16:1(9Z)/22:5(4Z,7Z,10Z,13Z,16Z)); enzyme: Phosphatidate cytidylyltransferase (Cds2); EC 2.7.7.41
6. Glycerol 3-phosphate + CDP-DG(16:1(9Z)/22:5(4Z,7Z,10Z,13Z,16Z)) => Cytidine monophosphate + PGP(16:1(9Z)/22:5(4Z,7Z,10Z,13Z,16Z)); enzyme: CDP-diacylglycerol--glycerol-3-phosphate 3-phosphatidyltransferase (Pgs1); EC 2.7.8.5
7. PGP(16:1(9Z)/22:5(4Z,7Z,10Z,13Z,16Z)) + Water => PG(16:1(9Z)/22:5(4Z,7Z,10Z,13Z,16Z)) + Phosphate; enzyme: Phosphatidylglycerophosphatase and protein-tyrosine phosphatase 1 (Ptpmt1)
8. PG(16:1(9Z)/22:5(4Z,7Z,10Z,13Z,16Z)) + CDP-DG(22:5(7Z,10Z,13Z,16Z,19Z)/22:6(4Z,7Z,10Z,13Z,16Z,19Z)) => Cytidine monophosphate + CL(16:1(9Z)/22:5(4Z,7Z,10Z,13Z,16Z)/22:5(7Z,10Z,13Z,16Z,19Z)/22:6(4Z,7Z,10Z,13Z,16Z,19Z)); enzyme: Cardiolipin synthase (CMP-forming) (Crls1)

Linked pathways
Glycolysis via Dihydroxyacetone phosphate

Proteins
Phosphatidate cytidylyltransferase (Cds2, G3V8W2); Phosphatidylglycerophosphatase and protein-tyrosine phosphatase 1 (Ptpmt1, G3V7B6); CDP-diacylglycerol--glycerol-3-phosphate 3-phosphatidyltransferase (Pgs1, D4A5W8); Cardiolipin synthase (CMP-forming) (Crls1, Q5U2V5); Glycerol-3-phosphate dehydrogenase [NAD(+)] (Gpd1l, D3ZAP9); Glycerol-3-phosphate acyltransferase 2, mitochondrial (Gpat2, D3ZI76); 1-acylglycerol-3-phosphate O-acyltransferase 1

Metabolites
CDP-DG(16:1(9Z)/22:5(4Z,7Z,10Z,13Z,16Z)); CDP-DG(22:5(7Z,10Z,13Z,16Z,19Z)/22:6(4Z,7Z,10Z,13Z,16Z,19Z)); CL(16:1(9Z)/22:5(4Z,7Z,10Z,13Z,16Z)/22:5(7Z,10Z,13Z,16Z,19Z)/22:6(4Z,7Z,10Z,13Z,16Z,19Z)); Coenzyme A; Cytidine monophosphate; Cytidine triphosphate; Dihydroxyacetone phosphate; Glycerol 3-phosphate; Hydrogen Ion; LPA(16:1(9Z)/0:0); NAD; NADH; Osbondoyl-CoA; PA(16:1(9Z)/22:5(4Z,7Z,10Z,13Z,16Z)); PG(16:1(9Z)/22:5(4Z,7Z,10Z,13Z,16Z)); PGP(16:1(9Z)/22:5(4Z,7Z,10Z,13Z,16Z)); Palmitoleyl-CoA; Phosphate; Pyrophosphate; Water